Cofactor and Prosthetic Group Biosynthesis in Bacillus subtilis subsp. subtilis str. 168
Subsystem of ah1_transposed_filled_constrained (YahyaFarooqi/AntiGEM), a genome-scale metabolic model of Bacillus subtilis subsp. subtilis str. 168. It holds 24 reactions and 24 genes.
The model file names no subsystems; reactions are grouped by the subsystem or pathway that their identifiers have in BiGG, VMH, KEGG or MetaCyc, so a group may be only a fragment of its pathway.

reaction | equation | compartment | EC | gene rule | PMID
4-amino-4-deoxychorismate synthase | Chorismate + L-Glutamine => 4-amino-4-deoxychorismate + L-Glutamate | cytosol | 2.6.1.85 | pabB [BSU00740] and pabA [BSU00750] | -
4-aminobenzoate synthase | 4-amino-4-deoxychorismate => 4-Aminobenzoate + H+ + Pyruvate | cytosol | 4.1.3.38 | pabC [BSU00760] | -
1-deoxy-D-xylulose 5-phosphate synthase | Glyceraldehyde 3-phosphate + H+ + Pyruvate => CO2 + 1-deoxy-D-xylulose 5-phosphate | cytosol | 2.2.1.7 | dxs [BSU24270] | -
1-deoxy-D-xylulose reductoisomerase | 1-deoxy-D-xylulose 5-phosphate + H+ + NADPH => 2-C-methyl-D-erythritol 4-phosphate + NADP+ | cytosol | 1.1.1.267 | dxr [BSU16550] | -
2-C-methyl-D-erythritol 4-phosphate cytidylyltransferase | 2-C-methyl-D-erythritol 4-phosphate + CTP + H+ => 4-(cytidine 5'-diphospho)-2-C-methyl-D-erythritol + Diphosphate | cytosol | 2.7.7.60 | ispD [BSU00900] | -
4-(cytidine 5'-diphospho)-2-C-methyl-D-erythritol kinase | 4-(cytidine 5'-diphospho)-2-C-methyl-D-erythritol + ATP => 2-phospho-4-(cytidine 5'-diphospho)-2-C-methyl-D-erythritol + ADP + H+ | cytosol | 2.7.1.148 | ispE [BSU00460] | -
2-C-methyl-D-erythritol 2,4-cyclodiphosphate synthase | 2-phospho-4-(cytidine 5'-diphospho)-2-C-methyl-D-erythritol => 2-C-methyl-D-erythritol 2,4-cyclodiphosphate + CMP | cytosol | 4.6.1.12 | ispF [BSU00910] | -
2C-methyl-D-erythritol 2,4 cyclodiphosphate dehydratase | 2-C-methyl-D-erythritol 2,4-cyclodiphosphate + NADH => 1-hydroxy-2-methyl-2-(E)-butenyl 4-diphosphate + H2O + NAD+ | cytosol | - | ispG [BSU25070] | -
1-hydroxy-2-methyl-2-(E)-butenyl 4-diphosphate reductase (dmpp) | 1-hydroxy-2-methyl-2-(E)-butenyl 4-diphosphate + H+ + NADH => Dimethylallyl diphosphate + H2O + NAD+ | cytosol | 1.17.1.2 | ispH [BSU25160] | -
Dimethylallyltranstransferase | Dimethylallyl diphosphate + Isopentenyl diphosphate => Geranyl diphosphate + Diphosphate | cytosol | 2.5.1.1 | ispA [BSU24280] | -
Geranyltranstransferase | Geranyl diphosphate + Isopentenyl diphosphate => Farnesyl diphosphate + Diphosphate | cytosol | 2.5.1.10 | ispA [BSU24280] | -
1-hydroxy-2-methyl-2-(E)-butenyl 4-diphosphate reductase (ipdp) | 1-hydroxy-2-methyl-2-(E)-butenyl 4-diphosphate + H+ + NADH => H2O + Isopentenyl diphosphate + NAD+ | cytosol | 1.17.1.2 | ispH [BSU25160] | -
Dihydrofolate synthase | ATP + Dihydropteroate + L-Glutamate => ADP + 7,8-Dihydrofolate + H+ + Phosphate | cytosol | 6.3.2.12, 6.3.2.17 | folC [BSU28080] | -
Dihydrofolate reductase | 7,8-Dihydrofolate + H+ + NADPH <=> NADP+ + 5,6,7,8-Tetrahydrofolate | cytosol | 1.5.1.3 | dfrA [BSU21810] | -
L-aspartate oxidase | L-Aspartate + O2 => Hydrogen peroxide + H+ + Iminoaspartate | cytosol | 1.4.3.16 | nadB [BSU27870] | -
Quinolinate synthase | Dihydroxyacetone phosphate + Iminoaspartate => 2 H2O + Phosphate + Quinolinate | cytosol | 2.5.1.72 | nadA [BSU27850] | -
Nicotinate-nucleotide diphosphorylase (carboxylating) | 2 H+ + 5-Phospho-alpha-D-ribose 1-diphosphate + Quinolinate => CO2 + Nicotinate D-ribonucleotide + Diphosphate | cytosol | 2.4.2.19 | nadC [BSU27860] | -
GTP cyclohydrolase I | GTP + H2O => 2-Amino-4-hydroxy-6-(erythro-1,2,3-trihydroxypropyl)dihydropteridine triphosphate + Formate + H+ | cytosol | 3.5.4.16 | folEA [BSU22780] | -
NAD kinase | ATP + NAD+ => ADP + H+ + NADP+ | cytosol | 2.7.1.23 | ppnKA [BSU11610] | -
NAD synthase (nh3) | ATP + Deamino-NAD+ + Ammonium => AMP + H+ + NAD+ + Diphosphate | cytosol | 6.3.5.1, 6.3.1.5 | nadE [BSU03130] | -
O-succinylbenzoate-CoA synthase | 2-Succinyl-6-hydroxy-2,4-cyclohexadiene-1-carboxylate => H2O + O-Succinylbenzoate | cytosol | 4.2.1.113 | menC [BSU30780] | -
O-succinylbenzoate-CoA ligase | ATP + CoA + O-Succinylbenzoate => AMP + Diphosphate + O-Succinylbenzoyl-CoA | cytosol | 6.2.1.26 | menE [BSU30790] | -
Naphthoate synthase | O-Succinylbenzoyl-CoA => CoA + 1,4-Dihydroxy-2-naphthoate | cytosol | 4.1.3.36 | menB [BSU30800] | -
Isochorismate synthase | Chorismate <=> Isochorismate | cytosol | 5.4.4.2 | menF [BSU30830] or dhbC [BSU31990] | -

Genes: pabC, pabB, pabA, nadB, ispE, dfrA, folC, ispA, ispH, folEA, dxr, dxs, ispF, ppnKA, nadE, ispG, ispD, nadC, menB, nadA, menE, menC, menF, dhbC